One subsystem of Skeletal Muscle ['T1(81365)'] (ACabbia/tissueModels-distance), a genome-scale metabolic model of an organism or community that the file does not name: 5 reactions and 7 genes.
The model file names no subsystems; reactions are grouped by the subsystem or pathway that their identifiers have in BiGG, VMH, KEGG or MetaCyc, so a group may be only a fragment of its pathway.

1. glutamine synthetase, EC 6.3.1.2
   ATP(4-) + L-glutamate(1-) + ammonium => ADP(3-) + L-glutamine + H+ + phosphate  (cytoplasm)
   Genes: HGNC:21016 or HGNC:4341

2. 1-pyrroline-5-carboxylate dehydrogenase, mitochondrial, EC 1.2.1.88, 1.5.1.12
   1-pyrroline-5-carboxylate + 2 H2O + NAD(1-) => L-glutamate(1-) + H+ + NADH(2-)  (mitochondrion)
   Genes: HGNC:406

3. 4-aminobutyrate transaminase, reversible (mitochondrial), EC 2.6.1.19
   gamma-aminobutyric acid + 2-oxoglutarate(2-) <=> L-glutamate(1-) + 4-oxobutanoate  (mitochondrion)
   Genes: HGNC:23

4. glutamate dehydrogenase (NADP), mitochondrial, EC 1.4.1.13, 1.4.1.3, 1.4.1.4
   L-glutamate(1-) + H2O + NADP(3-) <=> 2-oxoglutarate(2-) + H+ + NADPH(4-) + ammonium  (mitochondrion)
   Genes: HGNC:4335 or HGNC:4336

5. glutathione oxidoreductase, EC 1.8.1.7
   glutathione disulfide(2-) + H+ + NADPH(4-) => 2 glutathionate(1-) + NADP(3-)  (mitochondrion)
   Genes: HGNC:4623

Genes: HGNC:23, HGNC:21016, HGNC:4341, HGNC:4335, HGNC:4336, HGNC:4623, HGNC:406

Subsystem: Glutamate metabolism